One subsystem of Model Exported from COBRA Toolbox (emilpaulitz/PCM), a genome-scale metabolic model of an organism or community that the file does not name: 6 reactions and 1 gene.

1. L-Leucine:2-oxoglutarate aminotransferase, EC 2.6.1.42
   alpha-Ketoglutarate, 2-Oxoglutarate + L-Leucine + 0.0860859 prot_G00755 => Glutamate + 4-Methyl-2-oxopentanoate  (chloroplast)
   Genes: ATZin9_3G45160

2. L-Leucine:2-oxoglutarate aminotransferase (reversible), EC 2.6.1.42
   Glutamate + 4-Methyl-2-oxopentanoate + 0.148806 prot_G00755 => alpha-Ketoglutarate, 2-Oxoglutarate + L-Leucine  (chloroplast)
   Genes: ATZin9_3G45160

3. L-Valine:2-oxoglutarate aminotransferase, EC 2.6.1.42
   alpha-Ketoglutarate, 2-Oxoglutarate + L-Valine + 0.0846861 prot_G00755 => Glutamate + 3-Methyl-2-oxobutanoate  (chloroplast)
   Genes: ATZin9_3G45160

4. L-Valine:2-oxoglutarate aminotransferase (reversible), EC 2.6.1.42
   Glutamate + 3-Methyl-2-oxobutanoate + 0.0598643 prot_G00755 => alpha-Ketoglutarate, 2-Oxoglutarate + L-Valine  (chloroplast)
   Genes: ATZin9_3G45160

5. L-Isoleucine:2-oxoglutarate aminotransferase, EC 2.6.1.42
   alpha-Ketoglutarate, 2-Oxoglutarate + H+, proton + L-Isoleucine + 0.0598643 prot_G00755 => Glutamate + (S)-3-Methyl-2-oxopentanoic acid  (chloroplast)
   Genes: ATZin9_3G45160

6. L-Isoleucine:2-oxoglutarate aminotransferase (reversible), EC 2.6.1.42
   Glutamate + (S)-3-Methyl-2-oxopentanoic acid + 0.0598643 prot_G00755 => alpha-Ketoglutarate, 2-Oxoglutarate + H+, proton + L-Isoleucine  (chloroplast)
   Genes: ATZin9_3G45160

Subsystem: Glucosinolate biosynthesis